38323.36 (emmamglass/Bacterial_Pathogens_GENRE_Database): Glutathione metabolism
Organism: Bartonella henselae
6 reactions and 7 genes.
The model file names no subsystems; reactions are grouped by the subsystem or pathway that their identifiers have in BiGG, VMH, KEGG or MetaCyc, so a group may be only a fragment of its pathway.
The model names genes by KEGG entries, such as bhe:BH06430. These are probably homologs, not this organism's own genes.

reaction | equation | compartment | EC | gene rule | PMID
Glutathione Reductase (Nadph) | Oxidized glutathione + NADPH + H+ <=> 2 GSH + NADP | cytosol | 1.6.4.2, 1.8.1.7 | bhe:BH06430 | -
Isocitrate Dehydrogenase (Nadp+) | NADP + Isocitrate => NADPH + CO2 + 2-Oxoglutarate | cytosol | 1.1.1.42 | bhe:BH10050 or btr:BT_2082 | -
Cytosol Aminopeptidase | R-S-Cysteinylglycine + H2O <=> R-S-Alanine + Glycine | cytosol | 3.4.11.1, 3.4.11.2, 3.4.11.23 | bhe:BH02040 or bhe:BH04840 | -
L-cysteinylglycine dipeptidase | Cys-Gly + H2O <=> Glycine + L-Cysteine | cytosol | 3.4.11.1, 3.4.11.2, 3.4.11.23 | bhe:BH02040 or bhe:BH04840 | -
Glutathione Synthase | ATP + Glycine + gamma-Glutamylcysteine => ADP + Phosphate + GSH + H+ | cytosol | 6.3.2.3 | bhe:BH02420 | -
Gamma-Glutamylcysteine Synthetase | ATP + L-Glutamate + L-Cysteine => gamma-Glutamylcysteine + ADP + Phosphate + H+ | cytosol | 6.3.2.2 | bhn:PRJBM_00403 | -

Genes: bhe:BH06430, bhe:BH10050, btr:BT_2082, bhe:BH02040, bhe:BH04840, bhn:PRJBM_00403, bhe:BH02420